Histidine metabolism in Staphylococcus aureus (strain NCTC 8325)
Subsystem of Path2Models BMID000000141098, a genome-scale metabolic model of Staphylococcus aureus (strain NCTC 8325). It holds 13 reactions and 15 genes.
The model assigns no subsystems; reactions are grouped by the KEGG pathway of their KEGG reaction, so a group may be only a fragment of its pathway. Arrows are two-way because the pipeline did not curate directions.

- H(+) + H2O + 4-Imidazolone-5-propanoate <-> H(+) + N-formimidoyl-L-glutamate(1-) in the intracellular. 4-imidazolone-5-propanoate amidohydrolase (EC 3.5.2.7), encoded by SAOUHSC_02606.
- H2O + N-formimidoyl-L-glutamate(1-) <-> formamide + L-glutamate in the intracellular. N-Formimino-L-glutamate formiminohydrolase (EC 3.5.3.8), encoded by SAOUHSC_02610.
- 3-(imidazol-4-yl)-2-oxopropyl phosphate(2-) + L-glutamate <-> L-histidinol phosphate(1-) + 2-oxoglutarate in the intracellular. 5-Amino-2-oxopentanoate:2-oxoglutarate aminotransferase (EC 2.6.1.9), encoded by SAOUHSC_00733 or SAOUHSC_03012.
- H(+) + D-erythro-1-(imidazol-4-yl)glycerol 3-phosphate(2-) + 5-amino-1-(5-phospho-D-ribosyl)imidazole-4-carboxamide(2-) + L-glutamate <-> 5-[(5-phospho-1-deoxy-D-ribulos-1-ylimino)methylamino]-1-(5-phospho-D-ribosyl)imidazole-4-carboxamide + L-glutamine zwitterion in the intracellular. R04558 (EC 2.4.2.-, 4.1.3.-), encoded by SAOUHSC_03008 or hisH [SAOUHSC_03010].
- 1-(5-phospho-D-ribosyl)-5-[(5-phospho-D-ribosylamino)methylideneamino]imidazole-4-carboxamide(4-) <-> 5-[(5-phospho-1-deoxy-D-ribulos-1-ylimino)methylamino]-1-(5-phospho-D-ribosyl)imidazole-4-carboxamide in the intracellular. N-(5'-Phospho-D-ribosylformimino)-5-amino-1- (5''-phospho-D-ribosyl)-4-imidazolecarboxamide ketol-isomerase (EC 5.3.1.16), encoded by SAOUHSC_03009.
- L-glutamate + 5-formimidoyltetrahydrofolate(2-) <-> N-formimidoyl-L-glutamate(1-) + (6S)-5,6,7,8-tetrahydrofolate in the intracellular. 5-Formiminotetrahydrofolate:L-glutamate N-formiminotransferase (EC 2.1.2.5, 4.3.1.4), encoded by SAOUHSC_02610.
- H(+) + 4-Imidazolone-5-propanoate <-> H(+) + H2O + trans-urocanate in the intracellular. 4,5-Dihydro-4-oxo-5-imidazolepropanoate hydro-lyase (EC 4.2.1.49), encoded by SAOUHSC_02607.
- NH4(+) + trans-urocanate <-> L-histidine zwitterion in the intracellular. L-histidine ammonia-lyase (urocanate-forming) (EC 4.3.1.3), encoded by SAOUHSC_00008.
- H2O + L-histidinal + NAD(+) <-> 2 H(+) + NADH(2-) + L-histidine zwitterion in the intracellular. L-histidinal:NAD+ oxidoreductase (EC 1.1.1.23), encoded by SAOUHSC_03013.
- 2 H(+) + NADH(2-) + imidazole-4-acetate <-> imidazole-4-acetaldehyde + H2O + NAD(+) in the intracellular. Imidazole acetaldehyde:NAD+ oxidoreductase (EC 1.2.1.3), encoded by SAOUHSC_00132 or SAOUHSC_02142 or SAOUHSC_02363.
- H(+) + NADH(2-) + L-histidinal <-> L-histidinol(1+) + NAD(+) in the intracellular. L-Histidinol:NAD+ oxidoreductase (EC 1.1.1.23), encoded by SAOUHSC_03013.
- ATP + 5-phosphoribosyl diphosphate <-> diphosphate(3-) + 1-(5-phospho-D-ribosyl)-ATP in the intracellular. 1-(5-phospho-D-ribosyl)-ATP:diphosphate phospho-alpha-D-ribosyl-transferase (EC 2.4.2.17), encoded by hisG [SAOUHSC_03014].
- 3-(imidazol-4-yl)-2-oxopropyl phosphate(2-) + H2O <-> D-erythro-1-(imidazol-4-yl)glycerol 3-phosphate(2-) in the intracellular. D-erythro-1-(Imidazol-4-yl)glycerol 3-phosphate hydro-lyase (EC 4.2.1.19), encoded by hisB [SAOUHSC_03011].